A KEGG organism pathway
Organism: Methanosarcina sp. 795 (Prokaryotes > Archaea > Methanobacteriota > Methanosarcina)
The steps and any description are KEGG's general ones. This genome's genes are matched to them by orthology.
Only part of this genome's gene assignments is listed here.

## Genes
- AAY43_11050: anthranilate synthase [K01657; EC 4.1.3.27]
- AAY43_11055: anthranilate synthase [K01658; EC 4.1.3.27]
- AAY43_12325: nickel ABC transporter permease [K02034]
- AAY43_03925: nickel ABC transporter substrate-binding protein [K02035]

Name of this pathway: Quorum sensing - Methanosarcina sp. 795
KEGG pathway metw02024
Class: Cellular Processes > Cellular community - prokaryotes

Quorum sensing (QS) is a regulatory system that allows bacteria to share information about cell density and adjust gene expression accordingly. All QS bacteria produce and release chemical signal molecules called autoinducers (AIs) that increase in concentration as a function of cell density. The most commonly studied AIs belong to one of the following three categories: acylated homoserine lactones, also referred to as AI-1, used by Gram-negative bacteria; peptide signals, used by Gram-positive bacteria; and AI-2, used by both Gram-negative and Gram-positive bacteria. QS can be divided into at least 4 steps: production of AIs by the bacterial cell; release of AIs, either actively or passively, into the surrounding environment; recognition of AIs by specific receptors; and leading to changes in gene regulation once they exceed a threshold concentration. The processes controlled by QS include virulence, competence, conjugation, antibiotic production, motility, sporulation, and biofilm formation.
